# Cardiolipin Biosynthesis CL(a-13:0/14:0/i-15:0/i-16:0) (SMP0230784)

Organism: Homo sapiens
Category: Metabolite Pathway / Metabolic

## Description
Cardiolipin (CL) is an important component of the inner mitochondrial membrane where it constitutes about 20% of the total lipid composition. It is essential for the optimal function of numerous enzymes that are involved in mitochondrial energy metabolism (Wikipedia). Cardiolipin biosynthesis occurs mainly in the mitochondria, but there also exists an alternative synthesis route for CDP-diacylglycerol that takes place in the endoplasmic reticulum. This second route may supplement this pathway. All membrane-localized enzymes are coloured dark green in the image. First, dihydroxyacetone phosphate (or glycerone phosphate) from glycolysis is used by the cytosolic enzyme glycerol-3-phosphate dehydrogenase [NAD(+)] to synthesize sn-glycerol 3-phosphate. Second, the mitochondrial outer membrane enzyme glycerol-3-phosphate acyltransferase esterifies an acyl-group to the sn-1 position of sn-glycerol 3-phosphate to form 1-acyl-sn-glycerol 3-phosphate (lysophosphatidic acid or LPA). Third, the enzyme 1-acyl-sn-glycerol-3-phosphate acyltransferase converts LPA into phosphatidic acid (PA or 1,2-diacyl-sn-glycerol 3-phosphate) by esterifying an acyl-group to the sn-2 position of the glycerol backbone. PA is then transferred to the inner mitochondrial membrane to continue cardiolipin synthesis. Fourth, magnesium-dependent phosphatidate cytidylyltransferase catalyzes the conversion of PA into CDP-diacylglycerol. Fifth, CDP-diacylglycerol--glycerol-3-phosphate 3-phosphatidyltransferase synthesizes phosphatidylglycerophosphate (PGP). Sixth, phosphatidylglycerophosphatase and protein-tyrosine phosphatase dephosphorylates PGP to form phosphatidylglycerol (PG). Last, cardiolipin synthase catalyzes the synthesis of cardiolipin by transferring a phosphatidyl group from a second CDP-diacylglycerol to PG. It requires a divalent metal cation cofactor.

## Reactions among these elements
1. Dihydroxyacetone phosphate + NADH => Glycerol 3-phosphate + NAD; catalyst: Glycerol-3-phosphate dehydrogenase [NAD(+)], cytoplasmic (GPD1)
2. Anteisotridecanoyl-CoA + Glycerol 3-phosphate => Coenzyme A + LysoPA(a-13:0/0:0); catalyst: Glycerol-3-phosphate acyltransferase (GPAM)

## Proteins
Glycerol-3-phosphate dehydrogenase [NAD(+)], cytoplasmic (GPD1, P21695); 1-Acyl-sn-glycerol-3-phosphate acyltransferase epsilon (AGPAT5, Q9NUQ2); Phosphatidate cytidylyltransferase 2 (CDS2, O95674); CDP-diacylglycerol--glycerol-3-phosphate 3-phosphatidyltransferase, mitochondrial (PGS1, Q32NB8); Phosphatidylglycerophosphatase and protein-tyrosine phosphatase 1 (PTPMT1, Q8WUK0); Cardiolipin synthase (CRLS1, Q9UJA2); Glycerol-3-phosphate acyltransferase

## Genes in the diagram
GPAM

## Metabolites
Anteisotridecanoyl-CoA; CDP-DG(i-15:0/i-16:0); Coenzyme A; Cytidine monophosphate; Cytidine triphosphate; Dihydroxyacetone phosphate; Glycerol 3-phosphate; Hydrogen Ion; LysoPA(a-13:0/0:0); NAD; NADH; PG(16:0/16:0); Phosphate; Pyrophosphate; Tetradecanoyl-CoA ; Water

## References
PMID 16678169, PMID 21173190, PMID 22409430, PMID 18238778, PMID 16460752, PMID 24549054, PMID 7772607, PMID 14702039, PMID 17974005